Path2Models BMID000000142647: Thiamine metabolism
Organism: Synechocystis sp. PCC 6803 substr. PCC-P
8 reactions and 10 genes.
The model assigns no subsystems; reactions are grouped by the KEGG pathway of their KEGG reaction, so a group may be only a fragment of its pathway. Arrows are two-way because the pipeline did not curate directions.

1. L-cysteine:[ThiI] sulfurtransferase, EC 2.8.1.7
   L-cysteine zwitterion + [Enzyme]-cysteine ⇌ L-alanine zwitterion + [Enzyme]-S-sulfanylcysteine  (intracellular)
   Genes: SYNPCCP_0100 or SYNPCCP_2143 or SYNPCCP_2581
   KEGG R07460

2. R03472
   4-amino-5-hydroxymethyl-2-methylpyrimidine ⇌ 5-amino-1-(5-phosphonato-D-ribosyl)imidazol-3-ium  (intracellular)
   Genes: SYNPCCP_2692
   KEGG R03472

3. 2-methyl-4-amino-5-hydroxymethylpyrimidine-diphosphate:4-methyl-5-(2-phosphoethyl)-thiazole 2-methyl-4-aminopyridine-5-methenyltransferase, EC 2.5.1.3
   H(+) + 2-Methyl-4-amino-5-hydroxymethylpyrimidine diphosphate + 4-methyl-5-(2-phosphonatooxyethyl)thiazole(2-) ⇌ diphosphate(3-) + thiamine(1+) monophosphate(2-)  (intracellular)
   Genes: SYNPCCP_0407 or MetaCyc_GJOT_412_MONOMER
   KEGG R03223

4. ATP:thiamin-phosphate phosphotransferase, EC 2.7.4.16
   ATP + thiamine(1+) monophosphate(2-) ⇌ ADP + Thiamine diphosphate  (intracellular)
   Genes: SYNPCCP_0226 or MetaCyc_GJOT_227_MONOMER
   KEGG R00617

5. Thiamin diphosphate phosphohydrolase, EC 3.6.1.15
   H2O + Thiamine diphosphate ⇌ H(+) + thiamine(1+) monophosphate(2-) + phosphate  (intracellular)
   Genes: SYNPCCP_0226
   KEGG R00615

6. 1-Deoxy-D-xylulose-5-phosphate pyruvate-lyase (carboxylating), EC 2.2.1.7
   H(+) + pyruvate + D-glyceraldehyde 3-phosphate ⇌ CO(2) + 1-deoxy-D-xylulose 5-phosphate(2-)  (intracellular)
   Genes: SYNPCCP_0514 or MetaCyc_GJOT_520_MONOMER
   KEGG R05636

7. 2-(2-carboxy-4-methylthiazol-5-yl)ethyl phosphate isomerase, EC 5.3.99.10
   2-(2-carboxy-4-methylthiazol-5-yl)ethyl phosphate ⇌ (R,Z)- 2-(2-carboxy-4-methylthiazol-5(2H)-ylidene)ethyl phosphate  (intracellular)
   Genes: MetaCyc_GJOT_412_MONOMER
   KEGG R09977

8. ATP:4-methyl-5-(2-hydroxyethyl)-thiazole 2-phosphotransferase, EC 2.7.1.50
   H(+) + ADP + 4-methyl-5-(2-phosphonatooxyethyl)thiazole(2-) ⇌ ATP + 5-(2-hydroxyethyl)-4-methylthiazole  (intracellular)
   Genes: MetaCyc_GJOT_412_MONOMER
   KEGG R04448